methylerythritol phosphate pathway II in Klebsiella oxytoca
Subsystem of Klebsiella_oxytoca_Metacyc (JunGeng/Microbiota-D3), a genome-scale metabolic model of Klebsiella oxytoca. It holds 8 reactions and 10 genes.

1. isopentenyl-diphosphate:NAD(P)+ oxidoreductase, EC 1.17.7.4
   (E)-4-hydroxy-3-methylbut-2-en-1-yl diphosphate + 2 H+ + 2 Reduced-ferredoxins => isopentenyl diphosphate + 2 Oxidized-ferredoxins + H2O  (system)
   Genes: WP_014227866.1

2. isopentenyl-diphosphate Delta-isomerase;isopentenyl-diphosphate delta-isomerase;isopentenyl diphosphate isomerase;isopentenyl pyrophosphate isomerase;IPP isomerase, EC 5.3.3.2
   isopentenyl diphosphate <=> dimethylallyl diphosphate  (system)
   Genes: WP_032751178.1

3. dimethylallyl-diphosphate:NAD(P)+ oxidoreductase, EC 1.17.7.4
   (E)-4-hydroxy-3-methylbut-2-en-1-yl diphosphate + 2 H+ + 2 Reduced-ferredoxins => dimethylallyl diphosphate + 2 Oxidized-ferredoxins + H2O  (system)
   Genes: WP_014227866.1

4. 1-deoxy-D-xylulose-5-phosphate synthase;1-deoxy-D-xylulose 5-phosphate synthase;1-deoxyxylulose-5-phosphate synthase, EC 2.2.1.7
   D-glyceraldehyde 3-phosphate + H+ + pyruvate => CO2 + 1-deoxy-D-xylulose 5-phosphate  (system)
   Genes: WP_025107043.1 or WP_025107179.1 or WP_032750744.1 or WP_042944684.1

5. 1-deoxy-D-xylulose 5-phosphate reductoisomerase;1-deoxy-D-ribulose 5-phosphate reductoisomerase, EC 1.1.1.267
   2-C-methyl-D-erythritol 4-phosphate + NADP+ <=> 1-deoxy-D-xylulose 5-phosphate + NADPH + H+  (system)
   Genes: WP_014227999.1

6. 2-C-methyl-D-erythritol 4-phosphate cytidylyltransferase;4-diphosphocytidyl-2C-methyl-D-erythritol synthase, EC 2.7.7.60
   2-C-methyl-D-erythritol 4-phosphate + CTP + H+ => 4-(cytidine 5'-diphospho)-2-C-methyl-D-erythritol + diphosphate  (system)
   Genes: WP_004853617.1

7. 4-(cytidine 5'-diphospho)-2-C-methyl-D-erythritol kinase;4-diphosphocytidyl-2-C-methyl-D-erythritol kinase, EC 2.7.1.148
   4-(cytidine 5'-diphospho)-2-C-methyl-D-erythritol + ATP => 2-phospho-4-(cytidine 5'-diphospho)-2-C-methyl-D-erythritol + ADP + H+  (system)
   Genes: WP_047723623.1

8. 2-C-methyl-D-erythritol 2,4-cyclodiphosphate synthase;2C-methyl-D-erythritol 2,4-cyclodiphosphate synthase, EC 4.6.1.12
   2-phospho-4-(cytidine 5'-diphospho)-2-C-methyl-D-erythritol => 2-C-methyl-D-erythritol-2,4-cyclodiphosphate + CMP  (system)
   Genes: WP_004853615.1